Vancomycin resistance - Azoarcus sp. CIB
KEGG pathway azi01502
Organism: Azoarcus sp. CIB (Prokaryotes > Bacteria > Betaproteobacteria > Azoarcus)
Derived from the reference map by orthology, which does not show that the pathway is active here.
Class: Human Diseases > Drug resistance: antimicrobial

## Genes
  AzCIB_3784: D-alanine-D-alanine ligase [K01921; EC 6.3.2.4]
  AzCIB_0317: alanine racemase [K01775; EC 5.1.1.1]
  AzCIB_3790: UDP-N-acetylmuramoylalanyl-D-glutamyl-2,6-diaminopimelate-D-alanyl-D-alanine ligase [K01929; EC 6.3.2.10]
  AzCIB_3789: phospho-N-acetylmuramoyl-pentapeptide-transferase [K01000; EC 2.7.8.13]
  AzCIB_3786: undecaprenyldiphospho-muramoylpentapeptide beta-N-acetylglucosaminyltransferase [K02563; EC 2.4.1.227]
